Glycolysis / Gluconeogenesis in Mycoplasmoides genitalium G37
Subsystem of iPS189_v4 (Waschina/gapseqEval), a genome-scale metabolic model of Mycoplasmoides genitalium G37. It holds 11 reactions and 12 genes.
The model file names no subsystems; reactions are grouped by the subsystem or pathway that their identifiers have in BiGG, VMH, KEGG or MetaCyc, so a group may be only a fragment of its pathway.

- D-Glucose 6-phosphate ⇌ D-Fructose 6-phosphate in the cytoplasm. glucose-6-phosphate isomerase (EC 5.3.1.9), encoded by MG111.
- ATP + D-Fructose 6-phosphate → H+ + ADP + D-Fructose 1,6-bisphosphate in the cytoplasm. phosphofructokinase (EC 2.7.1.11), encoded by MG215.
- D-Fructose 1,6-bisphosphate ⇌ Glyceraldehyde 3-phosphate + Dihydroxyacetone phosphate in the cytoplasm. fructose-bisphosphate aldolase (EC 4.1.2.13), encoded by MG023.
- Dihydroxyacetone phosphate ⇌ Glyceraldehyde 3-phosphate in the cytoplasm. triose-phosphate isomerase (EC 5.3.1.1), encoded by MG431.
- Phosphate + NAD+ + Glyceraldehyde 3-phosphate ⇌ H+ + NADH + 3-Phospho-D-glyceroyl phosphate in the cytoplasm. glyceraldehyde-3-phosphate dehydrogenase (NAD) (EC 1.2.1.12), encoded by MG301.
- ADP + 3-Phospho-D-glyceroyl phosphate ⇌ ATP + 3-Phospho-D-glycerate in the cytoplasm. phosphoglycerate kinase (EC 2.7.2.3), encoded by MG300.
- 3-Phospho-D-glycerate ⇌ D-Glycerate 2-phosphate in the cytoplasm. phosphoglycerate mutase (EC 5.4.2.1), encoded by MG430.
- D-Glycerate 2-phosphate ⇌ Phosphoenolpyruvate + H2O in the cytoplasm. enolase (EC 4.2.1.11), encoded by MG407.
- H+ + Phosphoenolpyruvate + ADP → Pyruvate + ATP in the cytoplasm. pyruvate kinase (EC 2.7.1.40), encoded by MG216.
- Pyruvate + CoA + NAD+ → CO2 + NADH + Acetyl-CoA in the cytoplasm. pyruvate dehydrogenase (EC 1.2.1.51), encoded by MG273 and MG274.
- L-Lactate + NAD+ ⇌ H+ + Pyruvate + NADH in the cytoplasm. L-lactate dehydrogenase (EC 1.1.1.27), encoded by MG460.